One subsystem of SRR22360830_bin.22 (ParkinsonLab/Chicken_microbiome), a genome-scale metabolic model of an organism or community that the file does not name: 4 reactions and 1 gene.
The model file names no subsystems; reactions are grouped by the subsystem or pathway that their identifiers have in BiGG, VMH, KEGG or MetaCyc, so a group may be only a fragment of its pathway.

1. 1,2-Ethanediol:NAD+ oxidoreductase, EC 1.1.1.77
   NAD + 1,2-Ethanediol <-> H+ + NADH + Glycolaldehyde  (cytosol)
   Genes: k141_3613_2393_1254

2. Propane-1,2-diol:NAD+ oxidoreductase, EC 1.1.1.77
   NAD + 1,2-Propanediol <-> H+ + NADH + L-Lactaldehyde  (cytosol)
   Genes: k141_3613_2393_1254

3. (S)-Propane-1,2-diol:NAD+ oxidoreductase, EC 1.1.1.77
   NAD + (2S)-propane-1,2-diol <-> H+ + NADH + L-Lactaldehyde  (cytosol)
   Genes: k141_3613_2393_1254

4. (R)-Propane-1,2-diol:NAD+ oxidoreductase, EC 1.1.1.77
   NAD + (R)-1,2-Propanediol <-> H+ + NADH + D-Lactaldehyde  (cytosol)
   Genes: k141_3613_2393_1254

Subsystem: FUCDEGRA-NP